One subsystem of allComparisonData (diCenzo-GC/Tn-Core), a genome-scale metabolic model of an organism or community that the file does not name: 10 reactions and 7 genes.
The model file names no subsystems; reactions are grouped by the subsystem or pathway that their identifiers have in BiGG, VMH, KEGG or MetaCyc, so a group may be only a fragment of its pathway.

- ATP + PAN ⇌ ADP + 4-phosphopantothenate in the cytosol. ATP:pantothenate 4'-phosphotransferase (EC 2.7.1.33), encoded by smc02567. PROTEIN_ASSOCIATION:coaA;KEGG_RID:R03018;PROTEIN_CLASS:2.7.1.33
- L-Cysteine + CTP + 4-phosphopantothenate → PPi + CMP + (R)-4'-Phosphopantothenoyl-L-cysteine in the cytosol. phosphopantothenate-cysteine ligase (EC 6.3.2.5), encoded by smc01161. PROTEIN_ASSOCIATION:dfp;KEGG_RID:R04231;PROTEIN_CLASS:6.3.2.5
- H+ + (R)-4'-Phosphopantothenoyl-L-cysteine → CO2 + Phosphopantetheine in the cytosol. N-[(R)-4'-Phosphopantothenoyl]-L-cysteine carboxy-lyase (EC 4.1.1.36), encoded by smc01161 and smc01161. PROTEIN_ASSOCIATION:(dfp and dfp);KEGG_RID:R03269;PROTEIN_CLASS:4.1.1.36
- ATP + Phosphopantetheine ⇌ PPi + Dephospho-CoA in the cytosol. ATP:pantetheine-4'-phosphate adenylyltransferase (EC 2.7.7.3), encoded by smc01209. PROTEIN_ASSOCIATION:coaD;KEGG_RID:R03035;PROTEIN_CLASS:2.7.7.3
- ATP + Dephospho-CoA → ADP + CoA in the cytosol. ATP:dephospho-CoA 3'-phosphotransferase (EC 2.7.1.24), encoded by smc02790. PROTEIN_ASSOCIATION:coaE;KEGG_RID:R00130;PROTEIN_CLASS:2.7.1.24
- ATP + L-Cysteine + 4-phosphopantothenate → PPi + (R)-4'-Phosphopantothenoyl-L-cysteine + AMP in the cytosol. 4 Phosphopantothenate L cysteine ligase (EC 6.3.2.5, 6.3.2.51), encoded by smc01161. PROTEIN_ASSOCIATION:dfp;KEGG_RID:R04230;PROTEIN_CLASS:6.3.2.5
- H+ + NADPH + ALCTT ⇌ NADP + 2,3-Dihydroxy-isovalerate in the cytosol. 2,3-Dihydroxy-3-methylbutanoate:NADP+ oxidoreductase (isomerizing) (EC 1.1.1.86), encoded by smc04346. PROTEIN_ASSOCIATION:ilvC;KEGG_RID:R03051;PROTEIN_CLASS:1.1.1.86
- 2,3-Dihydroxy-isovalerate → H2O + 3-Methyl-2-oxobutanoate in the cytosol. 2,3-Dihydroxy-3-methylbutanoate hydro-lyase (EC 4.2.1.9), encoded by smc04045. PROTEIN_ASSOCIATION:(ilvD3 or ilvD2);KEGG_RID:R01209;PROTEIN_CLASS:4.2.1.9
- H2O + 3-Methyl-2-oxobutanoate + 5-10-Methylenetetrahydrofolate ⇌ Tetrahydrofolate + 2-Dehydropantoate in the cytosol. 5,10-Methylenetetrahydrofolate:3-methyl-2-oxobutanoate (EC 2.1.2.11), encoded by smc01881. PROTEIN_ASSOCIATION:(panB or smb20821);KEGG_RID:R01226;PROTEIN_CLASS:2.1.2.11
- NADP + Pantoate ⇌ H+ + NADPH + 2-Dehydropantoate in the cytosol. Pantoate NADP 2 oxidoreductase (EC 1.1.1.169), encoded by smc04346. PROTEIN_ASSOCIATION:ilvC;KEGG_RID:R02472;PROTEIN_CLASS:1.1.1.169

Subsystem: Pantothenate and CoA biosynthesis